Neisseria_gonorrhoeae_FA_1090_SEED_model (yw595/SEED): Common Pathway For Synthesis of Aromatic Compounds (DAHP synthase to chorismate)
Organism: Neisseria gonorrhoeae FA 1090
7 reactions and 9 genes.

- NADP + Shikimate <=> NADPH + H+ + 3-Dehydroshikimate in the cytosol. Shikimate:NADP+ 5-oxidoreductase (EC 1.1.1.282), encoded by peg.1691.
- H2O + Phosphoenolpyruvate + D-Erythrose4-phosphate => Phosphate + H+ + DAHP in the cytosol. Phosphoenolpyruvate:D-erythrose-4-phosphate (EC 4.1.2.15), encoded by (peg.1263 and peg.1527) or (peg.1856).
- DAHP => Phosphate + H+ + 5-Dehydroquinate in the cytosol. 2-Dehydro-3-deoxy-D-arabino-heptonate 7-phosphate phosphate-lyase (EC 4.2.3.4), encoded by peg.834.
- 5-Dehydroquinate => H2O + 3-Dehydroshikimate in the cytosol. 3-Dehydroquinate hydro-lyase (EC 4.2.1.10), encoded by peg.812.
- ATP + Shikimate <=> ADP + 3-phosphoshikimate in the cytosol. ATP:shikimate 3-phosphotransferase (EC 2.7.1.71), encoded by peg.835.
- Phosphoenolpyruvate + 3-phosphoshikimate <=> Phosphate + H+ + 5-O--1-Carboxyvinyl-3-phosphoshikimate in the cytosol. Phosphoenolpyruvate:3-phosphoshikimate (EC 2.5.1.19), encoded by peg.304.
- 5-O--1-Carboxyvinyl-3-phosphoshikimate => Phosphate + H+ + Chorismate in the cytosol. 5-O-(1-Carboxyvinyl)-3-phosphoshikimate phosphate-lyase (EC 4.2.3.5), encoded by peg.961.

Genes: peg.1691, peg.304, peg.834, peg.812, peg.1263, peg.1527, peg.1856, peg.961, peg.835